Cysteine and methionine metabolism in Leptospira borgpetersenii serovar Hardjo-bovis (strain L550)
Subsystem of Path2Models BMID000000140936, a genome-scale metabolic model of Leptospira borgpetersenii serovar Hardjo-bovis (strain L550). It holds 33 reactions and 22 genes.
The model assigns no subsystems; reactions are grouped by the KEGG pathway of their KEGG reaction, so a group may be only a fragment of its pathway. Arrows are two-way because the pipeline did not curate directions.

reaction | equation | compartment | EC | gene rule | PMID
MNXR861_i: ATP:L-aspartate 4-phosphotransferase | ATP + L-aspartate(1-) ⇌ 4-phosphonato-L-aspartic acid(2-) + ADP | intracellular | 2.7.2.4 | LBL_2541 | -
MNXR832_i: L-Aspartate-4-semialdehyde:NADP+ oxidoreductase (phosphorylating) | H(+) + 4-phosphonato-L-aspartic acid(2-) + NADPH ⇌ L-aspartate 4-semialdehyde + NADP(+) + phosphate | intracellular | 1.2.1.11 | LBL_4269 | -
MNXR3044_i: L-Homoserine:NAD+ oxidoreductase | H(+) + NADH(2-) + L-aspartate 4-semialdehyde ⇌ L-homoserine zwitterion + NAD(+) | intracellular | 1.1.1.3 | LBL_0219 | -
MNXR3045_i: L-homoserine:NADP+ oxidoreductase | H(+) + L-aspartate 4-semialdehyde + NADPH ⇌ L-homoserine zwitterion + NADP(+) | intracellular | 1.1.1.3 | LBL_0219 | -
MNXR3046_i: Acetyl-CoA:L-homoserine O-acetyltransferase | CoA + O-acetyl-L-homoserine zwitterion ⇌ acetyl-CoA(4-) + L-homoserine zwitterion | intracellular | 2.3.1.31 | LBL_1340 | -
MNXR4808_i: acetyl-CoA:L-serine O-acetyltransferase | CoA + O-acetyl-L-serine zwitterion ⇌ acetyl-CoA(4-) + L-serine | intracellular | 2.3.1.30 | LBL_3007 | -
MNXR3469_i: S-methyl-5-thio-D-ribulose-1-phosphate hydro-lyase | H2O + 5-(methylsulfanyl)-2,3-dioxopentyl phosphate(2-) ⇌ S-methyl-5-thio-D-ribulose 1-phosphate(2-) | intracellular | 4.2.1.109 | LBL_4232 | -
MNXR3650_i: 5-Methylthio-5-deoxy-D-ribose-1-phosphate ketol-isomerase | S-methyl-5-thio-alpha-D-ribose 1-phosphate(2-) ⇌ S-methyl-5-thio-D-ribulose 1-phosphate(2-) | intracellular | 5.3.1.23 | LBL_1024 | -
MNXR3639_i: S-methyl-5'-thioadenosine:phosphate S-methyl-5-thio-alpha-D-ribosyl-transferase | adenine + S-methyl-5-thio-alpha-D-ribose 1-phosphate(2-) ⇌ 5'-S-methyl-5'-thioadenosine + phosphate | intracellular | 2.4.2.28 | LBL_0143 | -
MNXR4892_i: S-adenosylmethioninamine:putrescine 3-aminopropyltransferase | H(+) + spermidine(3+) + 5'-S-methyl-5'-thioadenosine ⇌ putrescine + S-adenosylmethioninaminium | intracellular | 2.5.1.16 | LBL_0517 or LBL_4242 | -
MNXR484_i: S-adenosyl-L-methionine carboxy-lyase [(5-deoxy-5-adenosyl)(3-aminopropyl)methylsulfonium-forming] | H(+) + S-adenosyl-L-methionine ⇌ CO(2) + S-adenosylmethioninaminium | intracellular | 4.1.1.50 | LBL_4244 | -
MNXR4895_i: S-adenosylmethioninamine:spermidine 3-aminopropyltransferase | H(+) + 5'-S-methyl-5'-thioadenosine + spermine(4+) ⇌ spermidine(3+) + S-adenosylmethioninaminium | intracellular | 2.5.1.16, 2.5.1.22 | LBL_0517 or LBL_4242 | -
MNXR578_i: S-Adenosyl-L-homocysteine hydrolase | S-adenosyl-L-homocysteine + H2O ⇌ homocysteine zwitterion + adenosine | intracellular | 3.3.1.1 | LBL_4105 | -
MNXR3495_i: 5-Methyltetrahydrofolate:L-homocysteine S-methyltransferase | L-methionine zwitterion + (6S)-5,6,7,8-tetrahydrofolate ⇌ homocysteine zwitterion + 5-methyltetrahydrofolate(2-) | intracellular | 2.1.1.13, 2.1.1.14 | LBL_4107 | -
MNXR32404_i: O4-succinyl-L-homoserine:hydrogen sulfide S-(3-amino-3-carboxypropyl)transferase | O-succinyl-L-homoserinate(1-) + hydrogen sulfide ⇌ homocysteine zwitterion + succinate(2-) | intracellular | 2.5.1.-, 2.5.1.48, 4.2.99.9 | LBL_0043 | -
MNXR14935_i: O-acetyl-L-homoserine acetate-lyase (L-homocysteine forming) | H(+) + thioredoxin + trioxidosulfanidosulfate(1-) + O-acetyl-L-homoserine zwitterion ⇌ homocysteine zwitterion + thioredoxin disulfide + acetate + HSO(3)(-) | intracellular | 2.5.1.49 | LBL_0043 | -
MNXR30965_i: O3-acetyl-L-serine:hydrogen-sulfide 2-amino-2-carboxyethyltransferase | acetate + L-cysteine zwitterion ⇌ O-acetyl-L-serine zwitterion + hydrogen sulfide | intracellular | 2.5.1.47, 2.5.1.49, 2.5.1.65, 4.2.99.8 | LBL_1148 or LBL_1278 or LBL_1373 | -
MNXR30666_i: O-acetyl-L-homoserine:hydrogen sulfide S-(3-amino-3-carboxypropyl)transferase | O-acetyl-L-homoserine zwitterion + hydrogen sulfide ⇌ homocysteine zwitterion + acetate | intracellular | 2.5.1.49, 4.2.99.10, 4.2.99.8 | LBL_0043 | -
MNXR3488_i: O-Acetyl-L-homoserine succinate-lyase (adding cysteine) | H(+) + acetate + L-cystathionine dizwitterion ⇌ L-cysteine zwitterion + O-acetyl-L-homoserine zwitterion | intracellular | 2.5.1.48, 2.5.1.49, 4.2.99.9 | LBL_0043 | -
MNXR1357_i: L-cysteine:2-oxoglutarate aminotransferase | 2-oxoglutarate + L-cysteine zwitterion ⇌ 3-mercaptopyruvate + glutamate(1-) | intracellular | 2.6.1.1 | LBL_1402 | -
MNXR5885_i: 3-Mercaptopyruvate:cyanide sulfurtransferase | pyruvate + trioxidosulfanidosulfate(1-) ⇌ 3-mercaptopyruvate + HSO(3)(-) | intracellular | 2.8.1.2 | LBL_1000 | -
MNXR30967_i: L-Cysteine:2-oxoglutarate aminotransferase | 2-oxoglutarate + L-cysteine zwitterion ⇌ 3-mercaptopyruvate + L-glutamate | intracellular | 2.6.1.1, 2.6.1.3 | LBL_1402 | -
MNXR31786_i: L-cysteate:2-oxoglutarate aminotransferase | 2-oxoglutarate + L-cysteate(1-) ⇌ 3-sulfonatopyruvate(2-) + L-glutamate | intracellular | 2.6.1.1 | LBL_1402 | -
MNXR54915_i: 3-sulfino-L-alanine:2-oxoglutarate aminotransferase | 2-oxoglutarate + 3-sulfino-L-alanine ⇌ 3-sulfinyl-pyruvate + L-glutamate | intracellular | 2.6.1.-, 2.6.1.1 | LBL_1402 | -
MNXR4843_i: O-Succinyl-L-homoserine succinate-lyase (adding cysteine) | H(+) + succinate(2-) + L-cystathionine dizwitterion ⇌ L-cysteine zwitterion + O-succinyl-L-homoserinate(1-) | intracellular | 2.5.1.48, 4.2.99.9 | LBL_0043 | -
MNXR4845_i: O-Succinyl-L-homoserine succinate-lyase (deaminating; 2-oxobutanoate-forming) | H(+) + H2O + O-succinyl-L-homoserinate(1-) ⇌ 2 H(+) + NH4(+) + 2-oxobutanoate + succinate(2-) | intracellular | 2.5.1.48, 4.2.99.9 | LBL_0043 | -
MNXR2929_i: S-Adenosyl-L-methionine:L-homocysteine S-methyltransferase | H(+) + S-adenosyl-L-homocysteine + L-methionine zwitterion ⇌ homocysteine zwitterion + S-adenosyl-L-methionine | intracellular | 2.1.1.-, 2.1.1.10 | LBL_4107 | -
MNXR3487_i: ATP:L-methionine S-adenosyltransferase | H2O + ATP + L-methionine zwitterion ⇌ diphosphate(3-) + S-adenosyl-L-methionine + phosphate | intracellular | 2.5.1.6 | LBL_1864 | -
MNXR949_i: Trimethylaminoacetate:L-homosysteine S-methyltransferase | homocysteine zwitterion + betaine ⇌ N,N-dimethylglycine zwitterion + L-methionine zwitterion | intracellular | 2.1.1.5 | LBL_4107 | -
MNXR7613_i: 5-Methyltetrahydropteroyltri-L-glutamate:L-homocysteine S-methyltransferase | homocysteine zwitterion + 5-methyltetrahydropteroyltri-L-glutamate(4-) ⇌ tetrahydropteroyltri-L-glutamate(4-) + L-methionine zwitterion | intracellular | 2.1.1.14 | LBL_4107 | -
MNXR57244_i: 2-hydroxy-5-(methylthio)-3-oxopent-1-enyl phosphate phosphohydrolase | H2O + 5-(methylsulfanyl)-2,3-dioxopentyl phosphate(2-) ⇌ H(+) + 1,2-dihydroxy-3-keto-5-methylthiopentene + phosphate | intracellular | 3.1.3.77, 3.1.3.87 | LBL_2200 | -
MNXR57228_i: 1,2-dihydroxy-5-(methylthio)pent-1-en-3-one:oxygen oxidoreductase (formate-forming) | H(+) + 4-methylthio-2-oxobutanoate + formate ⇌ dioxygen + 1,2-dihydroxy-3-keto-5-methylthiopentene | intracellular | 1.13.11.54 | LBL_4233 | -
MNXR60401_i: 1,2-dihydroxy-5-(methylthio)pent-1-en-3-one:oxygen oxidoreductase (formate- and CO-forming) | H(+) + dioxygen + 1,2-dihydroxy-3-keto-5-methylthiopentene ⇌ H(+) + 3-(methylthio)propionate + carbon monoxide(1+) + formate | intracellular | 1.13.11.53 | LBL_4233 | -

Genes: LBL_2541, LBL_4269, LBL_0219, LBL_4233, LBL_4232, LBL_1024, LBL_0143, LBL_0517, LBL_4242, LBL_4244, LBL_4107, LBL_1864, LBL_4105, LBL_0043, LBL_2200, LBL_1148, LBL_1278, LBL_1373, LBL_3007, LBL_1402, LBL_1000, LBL_1340